Transport, extracellular in an organism or community that the file does not name
Subsystem of YT_bin_34_pep (JianfengLiu1/Biohydrogen_GEMs_iMeta), a genome-scale metabolic model of an organism or community that the file does not name. It holds 20 reactions and 7 genes.
The model file names no subsystems; reactions are grouped by the subsystem or pathway that their identifiers have in BiGG, VMH, KEGG or MetaCyc, so a group may be only a fragment of its pathway.

1. Acetaldehyde reversible transport
   Acetaldehyde [extracellular space] <-> Acetaldehyde [cytosol]
   Genes: none (spontaneous)

2. L arganine reversible transport via proton symport
   L-Arginine [extracellular space] + H+ [extracellular space] -> L-Arginine [cytosol] + H+ [cytosol]
   Genes: YT_bin_34_GM001028

3. ARGtiDF
   L-Arginine [extracellular space] <-> L-Arginine [cytosol]
   Genes: YT_bin_34_GM001028

4. Benzoate transport (diffusion)
   Benzoate [extracellular space] <-> Benzoate [cytosol]
   Genes: none (spontaneous)

5. CO2 transporter via diffusion
   CO2 [extracellular space] <-> CO2 [cytosol]
   Genes: none (spontaneous)

6. Cytidine transport in via sodium symport
   Cytidine [extracellular space] + Sodium [extracellular space] -> Cytidine [cytosol] + Sodium [cytosol]

7. Iron  II  transport
   Fe2+ [extracellular space] -> Fe2+ [cytosol]
   Genes: YT_bin_34_GM000803 or YT_bin_34_GM002067

8. H2O transport via diffusion
   H2O [extracellular space] <-> H2O [cytosol]
   Genes: none (spontaneous)

9. Potassium reversible transport  via proton symport
   H+ [extracellular space] + Potassium [extracellular space] -> H+ [cytosol] + Potassium [cytosol]

10. LYStiDF
   L-Lysine [extracellular space] <-> L-Lysine [cytosol]
   Genes: YT_bin_34_GM001028

11. Ammonia reversible transport
   Ammonium [extracellular space] <-> Ammonium [cytosol]
   Genes: YT_bin_34_GM001525

12. Ornithine transport via diffusion
   Ornithine [extracellular space] <-> Ornithine [cytosol]
   Genes: YT_bin_34_GM001028

13. Phosphate reversible transport via symport
   H+ [extracellular space] + Phosphate [extracellular space] -> H+ [cytosol] + Phosphate [cytosol]
   Genes: YT_bin_34_GM000081 or YT_bin_34_GM001171

14. L proline reversible transport via proton symport
   H+ [extracellular space] + L-Proline [extracellular space] -> H+ [cytosol] + L-Proline [cytosol]
   Genes: YT_bin_34_GM001242

15. Spermidine transport in via proton antiport
   H+ [extracellular space] + Spermidine [cytosol] -> H+ [cytosol] + Spermidine [extracellular space]

Boundary reactions, extracellular space, both ways: Glycolaldehyde; Protoheme; Uracil; Urea; L-Homoserine.

Genes: YT_bin_34_GM001028, YT_bin_34_GM000803, YT_bin_34_GM002067, YT_bin_34_GM001525, YT_bin_34_GM000081, YT_bin_34_GM001171, YT_bin_34_GM001242